Path2Models BMID000000141947: Ether lipid metabolism
Organism: Nocardiopsis dassonvillei (strain ATCC 23218 / DSM 43111 / IMRU 509 / JCM 7437 / NCTC 10488)
1 reaction and 1 gene.
The model assigns no subsystems; reactions are grouped by the KEGG pathway of their KEGG reaction, so a group may be only a fragment of its pathway. Arrows are two-way because the pipeline did not curate directions.

1. 1-Acyl-glycerone-3-phosphate:long-chain-alcohol O-3-phospho-2-oxopropanyltransferase (MNXR59623_i), EC 2.5.1.26
   1-acylglycerone 3-phosphate + fatty alcohol ⇌ Long-chain acid anion + O-alkylglycerone phosphate  (intracellular)
   Genes: Ndas_0302